One subsystem of Model Exported from COBRA Toolbox (emilpaulitz/PCM), a genome-scale metabolic model of Arabidopsis thaliana: 6 reactions and 11 genes.

1. Chorismate pyruvate-lyase (amino-accepting), EC 4.1.3.27
   Glutamine + Chorismate -> Pyruvate + Glutamate + H+, proton + Anthranilate  (chloroplast)
   Genes: (AT1G24807 [At1g24807] and ASA2 [At2g29690] and AT3G55870 [At3g55870] and lcl_VAHF01000008.1_prot_TXG57122.1_1392) or (lcl_VAHF01000008.1_prot_TXG57122.1_1392 and ASA2 [At2g29690] and AT3G55870 [At3g55870] and lcl_VAHF01000008.1_prot_TXG57122.1_1392) or (ASB1 [At1g25220] and ASA2 [At2g29690] and AT3G55870 [At3g55870] and lcl_VAHF01000008.1_prot_TXG57122.1_1392) or (AT1G24807 [At1g24807] and ASA2 [At2g29690] and ASA1 [At5g05730] and lcl_VAHF01000008.1_prot_TXG57122.1_1392) or (lcl_VAHF01000008.1_prot_TXG57122.1_1392 and ASA2 [At2g29690] and ASA1 [At5g05730] and lcl_VAHF01000008.1_prot_TXG57122.1_1392) or (ASB1 [At1g25220] and ASA2 [At2g29690] and ASA1 [At5g05730] and lcl_VAHF01000008.1_prot_TXG57122.1_1392)
   Note: GPR curated from Uniprot stating that this enzyme is aheterotetramer, and a phylogenetic tree from an MSA of allgenes from KEGG associated to this reaction to find out whichof the genes not manually curated in Uniprot is an isoform ofwhich manually curated subunit.

2. (1S,2R)-1-C-(indol-3-yl)glycerol 3-phosphate D-glyceraldehyde-3-phosphate-lyase, EC 4.2.1.20, 4.1.2.8
   Indoleglycerol phosphate <-> 2 H+, proton + Glyceraldehyde 3-phosphate + Indole  (chloroplast)
   Genes: (TSA1 [At3g54640] and lcl_VAHF01000003.1_prot_TXG67747.1_2666) or (TSA1 [At3g54640] and (lcl_VAHF01000003.1_prot_TXG67747.1_2666 or lcl_VAHF01000003.1_prot_TXG67899.1_2818))

3. N-(5-Phospho-beta-D-ribosyl)anthranilate ketol-isomerase, EC 5.3.1.24
   3 H+, proton + N-(5-Phospho-D-ribosyl)anthranilate -> 1-(2-Carboxyphenylamino)-1-deoxy-D-ribulose 5-phosphate  (chloroplast)

4. 1-(2-Carboxyphenylamino)-1-deoxy-D-ribulose-5-phosphate carboxy-lyase(cyclizing), EC 4.1.1.48
   1-(2-Carboxyphenylamino)-1-deoxy-D-ribulose 5-phosphate -> H2O, water + CO2, carbon dioxide + Indoleglycerol phosphate  (chloroplast)
   Genes: EZV62_020826

5. L-serine hydro-lyase (adding indole; L-tryptophan-forming), EC 4.2.1.20
   Serine + Indole -> H2O, water + L-Tryptophan  (chloroplast)
   Genes: (TSA1 [At3g54640] and lcl_VAHF01000003.1_prot_TXG67747.1_2666) or (TSA1 [At3g54640] and (lcl_VAHF01000003.1_prot_TXG67747.1_2666 or lcl_VAHF01000003.1_prot_TXG67899.1_2818))

6. N-(5-Phospho-D-ribosyl)anthranilate:pyrophosphate phosphoribosyl-transferase, EC 2.4.2.18
   Diphosphate, Pyrophosphate + N-(5-Phospho-D-ribosyl)anthranilate <-> Anthranilate + 5-Phosphoribosyl 1-pyrophosphate  (chloroplast)
   Genes: EZV62_022778

Genes: TSA1, lcl_VAHF01000003.1_prot_TXG67747.1_2666, lcl_VAHF01000003.1_prot_TXG67899.1_2818, AT1G24807, ASA2, AT3G55870, lcl_VAHF01000008.1_prot_TXG57122.1_1392, ASB1, ASA1, EZV62_022778, EZV62_020826

Subsystem: MetaCyc:L-tryptophan biosynthesis